Lactobacillus taiwanensis strain 111z (Tjmoutinho/Lactobacillus), a genome-scale metabolic model of Lactobacillus taiwanensis: subsystems with one or two reactions
The model file names no subsystems; reactions are grouped by the subsystem or pathway that their identifiers have in BiGG, VMH, KEGG or MetaCyc, so a group may be only a fragment of its pathway.

1. trans-2-Methyl-5-isopropylhexa-2,5-dienal dehydrogenase, EC 1.2.1.-
   H2O + NAD + trans-2-Methyl-5-isopropylhexa-2,5-dienal <-> NADH + 2 H+ + trans-2-Methyl-5-isopropylhexa-2,5-dienoic acid  (cytosol)
   Genes: 508451_._16_._peg_._916
2. cis-2-Methyl-5-isopropylhexa-2,5-dienal dehydrogenase, EC 1.2.1.-
   H2O + NAD + cis-2-Methyl-5-isopropylhexa-2,5-dienal <-> NADH + 2 H+ + cis-2-Methyl-5-isopropylhexa-2,5-dienoic acid  (cytosol)
   Genes: 508451_._16_._peg_._916
Subsystem: Limonene and pinene degradation

1. S-ribosylhomocysteine lyase, EC 4.4.1.21
   S-Ribosylhomocysteine -> Homocysteine + 4-5-dihydroxy-2-3-pentanedione  (cytosol)
   Genes: 508451_._16_._peg_._1939
Subsystem: S-adenosyl-L-methionine cycle I

1. ATP:D-fructose-6-phosphate 1-phosphotransferase, EC 2.7.1.11
   ATP + D-fructose-6-phosphate <-> ADP + H+ + D-fructose-1,6-bisphosphate  (cytosol)
   Genes: 508451_._16_._peg_._766 or (508451_._16_._peg_._293 or 508451_._16_._peg_._294)
2. D-fructose-1,6-bisphosphate D-glyceraldehyde-3-phosphate-lyase (glycerone-phosphate-forming), EC 4.1.2.13
   D-fructose-1,6-bisphosphate <-> Glycerone-phosphate + Glyceraldehyde3-phosphate  (cytosol)
   Genes: 508451_._16_._peg_._1062
Subsystem: Methane metabolism

1. acetyl-CoA:oxaloacetate C-acetyltransferase [(pro-S)-carboxymethyl-forming, ADP-phosphorylating], EC 2.3.3.8
   ATP + CoA + Citrate <-> ADP + Phosphate + Acetyl-CoA + Oxaloacetate  (cytosol)
   Genes: 508451_._16_._peg_._1222
2. (S)-malate hydro-lyase (fumarate-forming), EC 4.2.1.2
   L-Malate <-> H2O + Fumarate  (cytosol)
   Genes: 508451_._16_._peg_._525
Subsystem: Citrate cycle (TCA cycle)

1. diphosphate phosphohydrolase, EC 3.6.1.1
   H2O + PPi -> 2 Phosphate + H+  (cytosol)
   Genes: 508451_._16_._peg_._417
Subsystem: (aminomethyl)phosphonate degradation

1. N-Acetyl-beta-alanine amidohydrolase, EC 3.5.1.21
   H2O + N-Acetyl-beta-alanine <-> Acetate + beta-Alanine  (cytosol)
   Genes: 508451_._16_._peg_._121
Subsystem: beta-Alanine metabolism

1. CTP:ethanolamine-phosphate cytidylyltransferase, EC 2.7.7.14
   CTP + Ciliatine <-> PPi + H+ + CMPciliatine  (cytosol)
   Genes: 508451_._16_._peg_._1364
Subsystem: Phosphonate and phosphinate metabolism

1. galactarate hydro-lyase (5-dehydro-4-deoxy-D-glucarate-forming), EC 4.2.1.42
   D-Mucic acid -> H2O + 5-Dehydro-4-deoxy-D-glucarate  (cytosol)
   Genes: 508451_._16_._peg_._731
2. rxn07493, EC 2.7.7.-, 2.7.7.69
   Phosphate + H+ + GDP-L-galactose <-> GDP + L-Galactose 1-phosphate  (cytosol)
   Genes: 508451_._16_._peg_._1043
Subsystem: Ascorbate and aldarate metabolism

1. ATP:acetate phosphotransferase, EC 2.7.2.1, 2.7.2.15
   ATP + Acetate <-> ADP + Acetylphosphate  (cytosol)
   Genes: 508451_._16_._peg_._1223 or 508451_._16_._peg_._1880
2. acetyl-CoA:phosphate acetyltransferase, EC 2.3.1.8
   Phosphate + Acetyl-CoA <-> CoA + Acetylphosphate  (cytosol)
   Genes: 508451_._16_._peg_._1251
Subsystem: Taurine and hypotaurine metabolism

1. N-(D-1-carboxyethyl)-beta-alanine:NAD+ oxidoreductase (beta-alanine-forming), EC 1.5.1.26
   H2O + NAD + beta-Alanopine <-> NADH + Pyruvate + H+ + beta-Alanine  (cytosol)
   Genes: 508451_._16_._peg_._540
Subsystem: pyruvate fermentation to opines

1. acetaldehyde:NAD+ oxidoreductase (CoA-acetylating), EC 1.2.1.10
   NAD + CoA + Acetaldehyde <-> NADH + Acetyl-CoA + H+  (cytosol)
   Genes: 508451_._16_._peg_._1492
2. L-phenylalanine carboxy-lyase (phenylethylamine-forming), EC 4.1.1.28, 4.1.1.53
   L-Phenylalanine + H+ -> CO2 + Phenethylamine  (cytosol)
   Genes: 508451_._16_._peg_._12
Subsystem: Phenylalanine metabolism

1. Acetyl-CoA:acetyl-CoA C-acetyltransferase, EC 2.3.1.9
   2 Acetyl-CoA <-> CoA + Acetoacetyl-CoA  (cytosol)
   Genes: 508451_._16_._peg_._1335 or 508451_._16_._peg_._1335
2. primary_alcohol:NAD+ oxidoreductase, EC 1.1.1.1, 1.1.1.71
   NAD + 1-Alcohol <-> NADH + H+ + RCHO  (cytosol)
   Genes: 508451_._16_._peg_._1017 or 508451_._16_._peg_._1492 or 508451_._16_._peg_._1973
Subsystem: Fatty Acid Degradation

1. L-Citrulline N5-carbamoyldihydrolase, EC 3.5.1.20
   H2O + 2 H+ + Citrulline <-> CO2 + NH3 + Ornithine  (cytosol)
   Genes: 508451_._16_._peg_._186
Subsystem: L-proline biosynthesis II (from arginine)

1. UDP-N-acetyl-D-mannosamine:N-acetyl-beta-D-glucosaminyldiphosphoundecaprenol beta-1,4-N-acetylmannosaminyltransferase, EC 2.4.1.187
   UDP-N-acetyl-D-mannosamine + Undecaprenyl diphospho N-acetyl-glucosamine <-> UDP + N-Acetyl-beta-D-mannosaminyl-1,4-N-acetyl-D- glucosaminyldiphosphoundecaprenol  (cytosol)
   Genes: 508451_._16_._peg_._1449
Subsystem: poly(ribitol phosphate) wall teichoic acid biosynthesis I (B. subtilis)

1. rxn07312, EC 2.1.1.41
   S-Adenosyl-L-methionine + Cycloartenol <-> S-Adenosyl-homocysteine + H+ + 24-Methylenecycloartanol  (cytosol)
   Genes: 508451_._16_._peg_._541
2. S-Adenosyl-L-methionine:zymosterol C-methyltransferase, EC 2.1.1.41
   S-Adenosyl-L-methionine + Zymosterol <-> S-Adenosyl-homocysteine + H+ + Fecosterol  (cytosol)
   Genes: 508451_._16_._peg_._541
Subsystem: Steroid biosynthesis

1. sucrose:sucrose 1'-beta-D-fructosyltransferase, EC 2.4.1.99
   2 Sucrose <-> D-Glucose + 1F-beta-D-Fructosylsucrose  (cytosol)
   Genes: 508451_._16_._peg_._1446
Subsystem: fructan biosynthesis

1. glycerol transport in/out via diffusion reversible
   Glycerol [cytosol] <-> Glycerol [extracellular]
   Genes: 508451_._16_._peg_._1075
Subsystem: glycerol degradation I

1. ATP:3'-dephospho-CoA 5-triphosphoribosyltransferase, EC 2.4.2.52, 2.7.8.25
   ATP + Dephospho-CoA <-> Adenine + 2'-(5''-triphosphoribosyl)-3'-dephospho-CoA  (cytosol)
   Genes: 508451_._16_._peg_._1636
Subsystem: citrate lyase activation

1. rxn03762, EC 2.5.1.66
   L-Arginine + Glyceraldehyde3-phosphate <-> Phosphate + H+ + L-N2-(2-Carboxyethyl)arginine  (cytosol)
   Genes: 508451_._16_._peg_._925
Subsystem: Clavulanic acid biosynthesis

1. Sedoheptulose 1,7-bisphosphate D-glyceraldehyde-3-phosphate-lyase, EC 4.1.2.-, 4.1.2.13
   Sedoheptulose 1,7-bisphosphate <-> Glycerone-phosphate + D-Erythrose4-phosphate  (cytosol)
   Genes: 508451_._16_._peg_._1062
2. D-fructose-6-phosphate D-erythrose-4-phosphate-lyase (adding phosphate; acetyl-phosphate-forming), EC 4.1.2.22
   Phosphate + D-fructose-6-phosphate -> H2O + Acetylphosphate + D-Erythrose4-phosphate  (cytosol)
   Genes: 508451_._16_._peg_._1195
Subsystem: Carbon fixation in photosynthetic organisms

1. acetyl-CoA:acetoacetyl-CoA C-acetyltransferase (thioester-hydrolysing, carboxymethyl-forming), EC 2.3.3.10, 4.1.3.5
   H2O + Acetyl-CoA + Acetoacetyl-CoA -> CoA + H+ + HMG-CoA  (cytosol)
   Genes: 508451_._16_._peg_._1333
Subsystem: Synthesis and degradation of ketone bodies

1. rxn07261, EC 2.7.8.1
   CMP + 2 H+ + Plasmenylethanolamine <-> CDPethanolamine + 1-Alkenyl-2-acylglycerol  (cytosol)
   Genes: 508451_._16_._peg_._1675
2. CDPethanolamine:1-alkyl-2-acylglycerol ethanolaminephosphotransferase, EC 2.7.8.1
   CDPethanolamine + 1-Alkyl-2-acylglycerol <-> CMP + 2 H+ + 1-Alkyl-2-acylglycerophosphoethanolamine  (cytosol)
   Genes: 508451_._16_._peg_._1675
Subsystem: Ether lipid metabolism

1. UDP galactose:undecaprenyl-phosphate galactose phosphotransferase, EC 2.7.8.6
   UDP-galactose + Undecaprenylphosphate <-> UMP + alpha-D-Galactosyl-diphosphoundecaprenol  (cytosol)
   Genes: 508451_._16_._peg_._1732
Subsystem: succinoglycan biosynthesis

1. rxn03921, EC 1.2.1.-
   H2O + NAD + 1-Hydroxy-2-naphthaldehyde <-> NADH + 2 H+ + 1-Hydroxy-2-naphthoate  (cytosol)
   Genes: 508451_._16_._peg_._916
2. 2-formylbenzoate:NAD+ oxidoreductase, EC 1.2.1.78
   H2O + NAD + o-Formylbenzoic acid <-> NADH + 2 H+ + Phthalate  (cytosol)
   Genes: 508451_._16_._peg_._916
Subsystem: Polycyclic aromatic hydrocarbon degradation

1. 6-Amino-2-oxohexanoate cyclation
   2-Oxo-6-aminocaproate -> H2O + H+ + delta1-Piperideine-2-carboxylate  (cytosol)
Subsystem: Lysine degradation

1. trans-3-Chloro-2-propene-1-ol:NAD+ oxidoreductase, EC 1.1.1.1
   NAD + trans-3-Chloro-2-propene-1-ol <-> NADH + H+ + 3-Chloroallyl aldehyde  (cytosol)
   Genes: 508451_._16_._peg_._1017 or 508451_._16_._peg_._1492 or 508451_._16_._peg_._1973
2. cis-3-Chloro-2-propene-1-ol:NAD+ oxidoreductase, EC 1.1.1.1
   NAD + cis-3-Chloro-2-propene-1-ol <-> NADH + H+ + cis-3-Chloroallyl aldehyde  (cytosol)
   Genes: 508451_._16_._peg_._1017 or 508451_._16_._peg_._1492 or 508451_._16_._peg_._1973
Subsystem: Chloroalkane and chloroalkene degradation

1. S-Adenosyl-L-methionine:5,7,4'-trihydroxyflavone 4'-O-methyltransferase, EC 2.1.1.75
   S-Adenosyl-L-methionine + Apigenin <-> S-Adenosyl-homocysteine + H+ + Acacetin  (cytosol)
   Genes: 508451_._16_._peg_._573
Subsystem: Flavone and flavonol biosynthesis

1. (R)-Acetoin racemase, EC 5.1.2.4
   ACTN <-> (S)-Acetoin  (cytosol)
   Genes: 508451_._16_._peg_._605
Subsystem: Butanoate metabolism

1. Farnesyl diphosphate:Isopentenyl diphosphate farnesyl cistransferase, EC 2.5.1.-
   Isopentenyldiphosphate + Farnesyldiphosphate -> PPi + H+ + trans,trans,cis-Geranylgeranyl diphosphate  (cytosol)
   Genes: 508451_._16_._peg_._566
Subsystem: rubber biosynthesis

1. nitrite:NADP+ oxidoreductase, EC 1.7.1.2, 1.7.1.3
   H2O + NADP + Nitrite <-> NADPH + H+ + Nitrate  (cytosol)
   Genes: 508451_._16_._peg_._1839
Subsystem: Nitrogen metabolism

1. dimethylallyl-diphosphate:leachianone-G 2''-dimethylallyltransferase, EC 2.5.1.71
   DMAPP + Leachianone G <-> PPi + H+ + Sophoraflavanone G  (cytosol)
   Genes: 508451_._16_._peg_._1341
Subsystem: sophoraflavanone G biosynthesis

1. Phosphoenolpyruvate:glycerone phosphotransferase, EC 2.7.1.121
   Phosphoenolpyruvate + Glycerone <-> Pyruvate + Glycerone-phosphate  (cytosol)
   Genes: 508451_._16_._peg_._1097 or 508451_._16_._peg_._1097 or 508451_._16_._peg_._1096 or 508451_._16_._peg_._1095
Subsystem: glycerol degradation V

1. rxn11040, EC 1.1.1.343, 1.1.1.44
   NAD + 6-Phospho-D-gluconate <-> NADH + CO2 + D-Ribulose5-phosphate  (cytosol)
   Genes: 508451_._16_._peg_._256
Subsystem: heterolactic fermentation

1. F(1)-ATPase, EC 3.6.3.14, 7.1.2.2
   ADP [cytosol] + Phosphate [cytosol] + 4 H+ [extracellular] <-> H2O [cytosol] + ATP [cytosol] + 3 H+ [cytosol]
   Genes: 508451_._16_._peg_._1640 and 508451_._16_._peg_._1641 and 508451_._16_._peg_._1642 and 508451_._16_._peg_._1643 and 508451_._16_._peg_._1644
Subsystem: ATP biosynthesis

1. alanine racemase, EC 5.1.1.1
   L-Alanine <-> D-Alanine  (cytosol)
   Genes: 508451_._16_._peg_._877 or 508451_._16_._peg_._1547
2. D-AlanineD-Alanine ligase (ADP-forming), EC 6.3.2.4
   ATP + 2 D-Alanine -> ADP + Phosphate + H+ + Ala-Ala  (cytosol)
Subsystem: D-Alanine metabolism

1. CTP:3-deoxy-D-manno-octulosonate cytidylyltransferase, EC 2.7.7.38
   CTP + KDO -> PPi + H+ + CMP-KDO  (cytosol)
   Genes: 508451_._16_._peg_._565
Subsystem: Lipopolysaccharide biosynthesis

1. D-lactate dehydrogenase, EC 1.1.-.-, 1.1.2.4, 1.1.5.-
   D-Lactate + Ubiquinone-8 -> Pyruvate + Ubiquinol-8  (cytosol)
   Genes: 508451_._16_._peg_._195
Subsystem: superpathway of methylglyoxal degradation

1. dihydronicotinamide adenine dinucleotide-coenzyme Q reductase, EC 1.6.5.2, 1.6.5.3, 1.6.5.9
   NADH + H+ + Ubiquinone-8 -> NAD + Ubiquinol-8  (cytosol)
   Genes: 508451_._16_._peg_._23
Subsystem: aerobic respiration I (cytochrome c)

1. 2'-hydroxybiphenyl-2-sulfinate sulfohydrolase, EC 3.13.1.3
   H2O + 2'-Hydroxybiphenyl-2-sulfinate <-> Sulfite + 2-Biphenylol  (cytosol)
   Genes: 508451_._16_._peg_._938
Subsystem: dibenzothiophene desulfurization

1. 3-Ketolactose galactohydrolase, EC 3.2.1.23
   H2O + 3-Ketolactose <-> beta-D-Glucose + 3-Keto-beta-D-galactose  (cytosol)
   Genes: 508451_._16_._peg_._1279
Subsystem: lactose degradation II

1. violaxanthin-neoxanthin isomerase (epoxide-opening), EC 5.3.99.9
   Violaxanthin <-> Neoxanthin  (cytosol)
   Genes: 508451_._16_._peg_._1780 or 508451_._16_._peg_._810
2. violaxanthin-neoxanthin isomerase (epoxide-opening), EC 5.3.99.9
   9'-cis-Neoxanthin <-> 9-cis-Violaxanthin  (cytosol)
   Genes: 508451_._16_._peg_._1780 or 508451_._16_._peg_._810
Subsystem: Carotenoid biosynthesis

1. (Z)-phenylacetaldehyde-oxime hydro-lyase, EC 4.99.1.7
   (Z)-Phenylacetaldehyde oxime <-> H2O + Benzyl cyanide  (cytosol)
   Genes: 508451_._16_._peg_._877
Subsystem: Cyanoamino acid metabolism

1. geranylgeranyl-diphosphate:isopentenyl-diphosphate transtransferase, EC 2.5.1.81
   Isopentenyldiphosphate + Geranylgeranyl diphosphate -> PPi + H+ + pendp  (cytosol)
   Genes: 508451_._16_._peg_._1805
Subsystem: ophiobolin F biosynthesis

1. Trichloroethanol:NAD+ oxidoreductase, EC 1.1.1.1
   NADH + H+ + Chloral hydrate <-> H2O + NAD + Trichloroethanol  (cytosol)
   Genes: 508451_._16_._peg_._1017 or 508451_._16_._peg_._1492 or 508451_._16_._peg_._1973
Subsystem: Metabolism of xenobiotics by cytochrome P450

1. CMP-N-acetylneuraminate:alpha-N-acetylneuraminyl-2,3-beta-D-galactoside alpha-2,8-N-acetylneuraminyltransferase, EC 2.4.99.8
   CMP-N-acetylneuraminate + GM3 <-> CMP + H+ + GD3  (cytosol)
   Genes: 508451_._16_._peg_._617
2. D-Galactosyl-N-acetyl-D-galactosaminyl-(N-acetylneuraminyl)-D- galactosyl-D-glucosylceramide galactohydrolase, EC 3.2.1.23
   H2O + GM1 <-> Galactose + GM2  (cytosol)
   Genes: 508451_._16_._peg_._1279
Subsystem: Glycosphingolipid biosynthesis - ganglio series

1. rxn04658, EC 1.2.1.-
   NADPH + H+ + N2-Acetyl-L-aminoadipyl-delta-phosphate -> NADP + Phosphate + N2-Acetyl-L-aminoadipate semialdehyde  (cytosol)
   Genes: 508451_._16_._peg_._916
Subsystem: L-lysine biosynthesis V

1. Glycerol:NAD+ oxidoreductase, EC 1.1.1.-, 1.1.1.1, 1.1.1.21
   NAD + Glycerol <-> NADH + H+ + D-Glyceraldehyde  (cytosol)
   Genes: 508451_._16_._peg_._1017 or 508451_._16_._peg_._1492 or 508451_._16_._peg_._1973
Subsystem: Glycerolipid metabolism

1. 5'-deoxy-5-fluorocytidine aminohydrolase, EC 3.5.4.5
   H2O + H+ + 5'-Deoxy-5-fluorocytidine <-> NH3 + Doxifluridine  (cytosol)
   Genes: 508451_._16_._peg_._620
Subsystem: Drug metabolism - other enzymes

1. methyloxaloacetate carboxy-lyase (2-oxobutanoate-forming), EC 4.1.1.3
   CO2 + 2-Oxobutyrate <-> H+ + Methyloxaloacetate  (cytosol)
   Genes: 508451_._16_._peg_._65
Subsystem: C5-Branched dibasic acid metabolism

1. ATP:Sedoheptulose 7-phosphate 1-phosphotransferase, EC 2.7.1.11
   ATP + Sedoheptulose7-phosphate <-> ADP + H+ + Sedoheptulose 1,7-bisphosphate  (cytosol)
   Genes: 508451_._16_._peg_._766 or (508451_._16_._peg_._293 or 508451_._16_._peg_._294)
Subsystem: sedoheptulose bisphosphate bypass

1. D-glucose-6-phosphate:NADP+ 1-oxidoreductase, EC 1.1.1.363, 1.1.1.49
   NADP + D-glucose-6-phosphate <-> NADPH + H+ + 6-phospho-D-glucono-1-5-lactone  (cytosol)
   Genes: 508451_._16_._peg_._1866
Subsystem: pentose phosphate pathway (oxidative branch) I

1. 7,8-dihydropteroate:L-glutamate ligase (ADP-forming), EC 6.3.2.12, 6.3.2.17
   ATP + L-Glutamate + Dihydropteroate -> ADP + Phosphate + H+ + Dihydrofolate  (cytosol)
   Genes: 508451_._16_._peg_._1663 and 508451_._16_._peg_._1663
2. Tetrahydrofolate:L-glutamate gamma-ligase (ADP-forming), EC 6.3.2.17
   ATP + L-Glutamate + Tetrahydrofolate -> ADP + Phosphate + H+ + THF-L-glutamate  (cytosol)
   Genes: 508451_._16_._peg_._1663 and 508451_._16_._peg_._1663
Subsystem: Folate biosynthesis

1. D-Arabinonate hydro-lyase, EC 4.2.1.5
   D-Arabinonate <-> H2O + 2-Dehydro-3-deoxy-D-xylonate  (cytosol)
   Genes: 508451_._16_._peg_._1080 or 508451_._16_._peg_._1311
Subsystem: superpathway of pentose and pentitol degradation

1. 4-hydroxybenzoate,NADH:oxygen oxidoreductase (1-hydroxylating, decarboxylating), EC 1.14.13.64
   H2O + NAD + CO2 + Quinol -> NADH + O2 + 2 H+ + 4-Hydroxybenzoate  (cytosol)
Subsystem: Benzoate degradation

1. 4-methyl-2-oxopentanoate:NAD+ oxidoreductase (CoA-mehtylpropanoylating), EC 1.2.1.25
   NAD + CoA + 4MOP -> NADH + CO2 + Isovaleryl-CoA  (cytosol)
Subsystem: L-leucine degradation I

1. UDP-N-acetyl-D-glucosamine:undecaprenyl-phosphate N-acetyl-D-glucosamine phosphotransferase, EC 2.7.8.33
   UDP-N-acetylglucosamine + Undecaprenylphosphate -> UMP + Undecaprenyl diphospho N-acetyl-glucosamine  (cytosol)
Subsystem: enterobacterial common antigen biosynthesis

1. FabH, EC 2.3.1.180
   CoA + CO2 + Acetoacetyl-ACP -> Acetyl-CoA + Malonyl-acyl-carrierprotein-  (cytosol)
2. fatty-acyl-ACP hydrolase, EC 3.1.2.14
   ocdca + ACP -> H2O + Octadecanoyl-ACP  (cytosol)
Subsystem: Fatty acid biosynthesis

1. 1,4-dihydroxy-2-naphthoate octaprenyltransferase, EC 2.5.1.74
   1-4-Dihydroxy-2-naphthoate + Farnesylfarnesylgeraniol -> CO2 + PPi + 2-Demethylmenaquinol 8  (cytosol)
2. S-adenosylmethione:2-demthylmenaquinole methyltransferase (menaquinone 8), EC 2.1.1.163
   S-Adenosyl-L-methionine + 2-Demethylmenaquinol 8 -> S-Adenosyl-homocysteine + H+ + Menaquinol 8  (cytosol)
Subsystem: superpathway of chorismate metabolism

1. S-adenosyl-L-methionine:N,N-dimethylglycine N-methyltransferase, EC 2.1.1.-, 2.1.1.157, 2.1.1.161
   S-Adenosyl-homocysteine + H+ + BET -> S-Adenosyl-L-methionine + Dimethylglycine  (cytosol)
2. S-adenosyl-L-methionine:sarcosine N-methyltransferase, EC 2.1.1.-, 2.1.1.156, 2.1.1.157
   S-Adenosyl-homocysteine + H+ + Dimethylglycine -> S-Adenosyl-L-methionine + Sarcosine  (cytosol)
Subsystem: glycine betaine biosynthesis IV (from glycine)

1. (S)-3-methyl-2-oxopentanoate:NAD+ 2-oxidoreductase (CoA-methylbutanoylating), EC 1.2.1.-, 1.2.1.25
   NAD + CoA + 3MOP -> NADH + CO2 + 2-Methylbutyryl-CoA  (cytosol)
Subsystem: L-isoleucine degradation I